Nucleotide interconversion in Escherichia coli KTE168
Subsystem of AGORA2 Escherichia coli KTE168, a genome-scale metabolic model of Escherichia coli KTE168, version 2.01. It holds 86 reactions and 77 genes.

reaction | equation | compartment | EC | gene rule | PMID
23PDE2: 2,3-Cyclic UMP 3-nucleotidohydrolase | 2,3-cyclic UMP(1-) + H2O -> 3-UMP(2-) + H+ | cytosol | 3.1.4.16 | WKO_RS01805 | -
23PDE4: 2,3-Cyclic CMP 3-nucleotidohydrolase | 2,3-Cyclic CMP + H2O -> 3-cmp + H+ | cytosol | 3.1.4.16 | WKO_RS01805 | -
23PDE7: 2,3-Cyclic AMP 3-nucleotidohydrolase | 2,3-Cyclic AMP + H2O -> 3-AMP(2-) + H+ | cytosol | 3.1.4.16 | WKO_RS01805 | -
23PDE9: 2,3-Cyclic GMP 3-nucleotidohydrolase | 2,3-Cyclic GMP + H2O -> 3-GMP + H+ | cytosol | 3.1.4.16 | WKO_RS01805 | -
ADK1: Adenylate Kinase | AMP + ATP <-> 2 ADP | cytosol | 2.7.4.3 | 1169399.3.598_17.peg | -
ADK3: Adentylate Kinase (GTP) | AMP + GTP <-> ADP + GDP | cytosol | 2.7.4.10, 2.7.4.4 | 1169399.3.598_17.peg | -
ADNCYC: Adenylate Cyclase | ATP -> 3,5-cyclic AMP(1-) + Diphosphate | cytosol | 4.6.1.1 | (WP_000281691.1 or WKO_RS04105 or WKO_RS08000) or (WKO_RS08000 or WKO_RS04105 or WP_000281691.1) | -
PDE1: 3, 5-Cyclic-Nucleotide Phosphodiesterase | 3,5-cyclic AMP(1-) + H2O -> AMP + H+ | cytosol | 3.1.4.17, 3.1.4.53 | WKO_RS00135 or WKO_RS08115 | -
ADPRDP: ADPribose Diphosphatase | ADPribose + H2O -> AMP + 2 H+ + alpha-D-Ribose 5-phosphate | cytosol | 3.6.1.13 | WP_000917117.1 or WKO_RS08105 | -
AMPN: AMP nucleosidase | AMP + H2O -> Adenine + alpha-D-Ribose 5-phosphate | cytosol | 3.2.2.4 | WKO_RS13585 or WP_001519873.1 | -
ADD: adenine deaminase | Adenine + H2O + H+ -> Hypoxanthine + Ammonium | cytosol | 3.5.4.2 | WP_001065685.1 or WKO_RS04735 | -
HXAND: hypoxanthine dehydrogenase | H2O + Hypoxanthine + NAD+ -> H+ + NADH + Xanthine | cytosol | 1.17.1.4 | WKO_RS09130 or WKO_RS09125 or WKO_RS09120 | -
PUNP7: Purine-Nucleoside Phosphorylase (Xanthosine) | phosphate + xanthosine <-> alpha-D-Ribose 1-phosphate + Xanthine | cytosol | 2.4.2.-, 2.4.2.1 | WKO_RS23590 or WKO_RS11415 or (WP_000283878.1 or WP_000224879.1) | -
PUNP1: Purine-Nucleoside Phosphorylase (Adenosine) | Adenosine + phosphate <-> Adenine + alpha-D-Ribose 1-phosphate | cytosol | 2.4.2.1 | WKO_RS23590 or WKO_RS11415 or (WP_000283878.1 or WP_000224879.1) | -
AP4AH: Ap4A hydrolase | P(1),P(4)-bis(5-adenosyl) tetraphosphate(4-) + H2O -> 2 ADP + 2 H+ | cytosol | 3.6.1.41 | WKO_RS23250 | -
BPNT: 3, 5-Bisphosphate Nucleotidase | H2O + adenosine 3,5-bismonophosphate(4-) -> AMP + phosphate | cytosol | 3.1.3.7, 3.1.3.97 | WKO_RS01800 | -
CNNH: 3,5-Cyclic-nucleotide 5-nucleotidohydrolase | 3,5-Cyclic nucleotide + H2O <-> Nucleoside 5-phosphate | cytosol | - | WKO_RS00135 or WKO_RS08115 | -
CYTDK1: ATPcytidine 5-Phosphotransferase | ATP + Cytidine -> ADP + CMP + H+ | cytosol | 2.7.1.213, 2.7.1.48 | WKO_RS13005 or WP_001295424.1 or (WKO_RS09490 or WP_001350149.1) | -
CYTDK2: cytidine kinase (GTP) | Cytidine + GTP -> CMP + GDP + H+ | cytosol | 2.7.1.213, 2.7.1.48 | WKO_RS13005 or WP_001295424.1 or (WKO_RS09490 or WP_001350149.1) | -
CYTK1: Cytidylate Kinase (CMP) | ATP + CMP <-> ADP + CDP | cytosol | 2.7.4.14, 2.7.4.25 | WP_000125016.1 or WKO_RS18445 | -
ADK5: adenylate kinase (CTP) | AMP + CTP <-> ADP + CDP | cytosol | - | 1169399.3.598_17.peg | -
NDPK3: Nucleoside-Diphosphate Kinase (ATP:CDP) | ATP + CDP <-> ADP + CTP | cytosol | 2.7.4.6 | WKO_RS10710 or WP_000963841.1 | -
DCTPD2: dCTP deaminase | CTP + H2O + H+ -> Ammonium + UTP | cytosol | 3.5.4.13 | WKO_RS13010 or WP_001234767.1 | -
CTPS1: CTP Synthase (NH3) | ATP + Ammonium + UTP -> ADP + CTP + 2 H+ + phosphate | cytosol | 6.3.4.2 | WKO_RS09605 or (WP_001520198.1 or WKO_RS07390) | -
RNTR3: ribonucleoside-triphosphate reductase (CTP) | CTP + Reduced thioredoxin -> dCTP + H2O + Oxidized thioredoxin | cytosol | 1.17.4.2 | WKO_RS01700 | -
ADK8: adenylate kinase (dCTP) | AMP + dCTP <-> ADP + dCDP | cytosol | - | 1169399.3.598_17.peg | -
CYTK2: Cytidylate Kinase (dCMP) | ATP + dCMP <-> ADP + dCDP | cytosol | 2.7.4.13, 2.7.4.14, 2.7.4.25 | WKO_RS18445 or WP_000125016.1 | -
NDPK7: Nucleoside-Diphosphate Kinase (ATP:dCDP) | ATP + dCDP <-> ADP + dCTP | cytosol | 2.7.4.6 | WKO_RS10710 or WP_000963841.1 | -
DCTPD: dCTP deaminase | dCTP + H2O + H+ -> dUTP + Ammonium | cytosol | 3.5.4.13 | WP_001234767.1 or WKO_RS13010 | -
ADK11: adenylate kinase (dUTP) | AMP + dUTP <-> ADP + dUDP | cytosol | - | 1169399.3.598_17.peg | -
NDPK6: Nucleoside-Diphosphate Kinase (ATP:dUDP) | ATP + dUDP <-> ADP + dUTP | cytosol | 2.7.4.6 | WKO_RS10710 or WP_000963841.1 | -
URIDK3: ATP:dUMP Phosphotransferase | ATP + dUMP <-> ADP + dUDP | cytosol | 3.2.1.18 | WKO_RS04870 or WKO_RS02475 or WP_001295237.1 | -
CYTDK4: UTPcytidine 5-phosphotransferase | Cytidine + UTP -> CMP + H+ + UDP | cytosol | 2.7.1.48 | WKO_RS13005 or WP_001295424.1 or (WP_001350149.1 or WKO_RS09490) | -
NDPK2: Nucleoside-Diphosphate Kinase (ATP:UDP) | ATP + UDP <-> ADP + UTP | cytosol | 2.7.4.6 | 1169399.3.2722_16.peg | -
RNTR4: ribonucleoside-triphosphate reductase (UTP) | Reduced thioredoxin + UTP -> dUTP + H2O + Oxidized thioredoxin | cytosol | 1.17.4.2 | WKO_RS01700 | -
UTPATPT: Uridine triphosphate:AMP phosphotransferase | AMP + UTP <-> ADP + UDP | cytosol | 2.7.4.10 | 1169399.3.598_17.peg | -
RNDR3: Ribonucleoside-Diphosphate Reductase (CDP) | CDP + Reduced thioredoxin -> dCDP + H2O + Oxidized thioredoxin | cytosol | 1.17.4.1 | WKO_RS12200 or (WKO_RS10130 and WKO_RS10140 and WKO_RS10135) or WKO_RS12205 | -
DGK1: Deoxyguanylate Kinase (dGMP:ATP) | ATP + dGMP <-> ADP + dGDP | cytosol | 2.7.4.12, 2.7.4.13, 2.7.4.8 | (WP_001295237.1 or WKO_RS02475 or WKO_RS04870) or (WKO_RS04870 or WKO_RS02475 or WP_001295237.1) | -
ADK9: adenylate kinase (dGTP) | AMP + dGTP <-> ADP + dGDP | cytosol | - | 1169399.3.598_17.peg | -
NDPK5: Nucleoside-Diphosphate Kinase (ATP:dGDP) | ATP + dGDP <-> ADP + dGTP | cytosol | 2.7.4.6 | WKO_RS10710 or WP_000963841.1 | -
NTPTP1: Nucleoside triphosphate tripolyhydrolase | dGTP + H2O -> Deoxyguanosine + triphosphate(5-) | cytosol | 3.1.5.1 | WP_000057086.1 | -
ADK2: adenylate kinase (Inorganic triphosphate) | AMP + triphosphate(5-) <-> ADP + Diphosphate | cytosol | 2.7.4.3 | WKO_RS20890 or WP_001220233.1 | -
DURIK1: Deoxyuridine Kinase (ATP:Deoxyuridine) | ATP + Deoxyuridine -> ADP + dUMP + H+ | cytosol | 2.7.1.145, 2.7.1.21 | (WKO_RS16910 or WP_000068076.1) or WP_001173653.1 | -
TMDS: Thymidylate Synthase | dUMP + 5,10-Methylenetetrahydrofolate -> 7,8-Dihydrofolate + dTMP | cytosol | 2.1.1.45 | 1169399.3.3031_20.peg | -
DTMPK: DTMP Kinase | ATP + dTMP -> ADP + dTDP | cytosol | 2.7.4.12, 2.7.4.13, 2.7.4.9 | WP_001257002.1 or WKO_RS17575 | -
ADK10: adenylate kinase (dTTP) | AMP + dTTP <-> ADP + dTDP | cytosol | - | 1169399.3.598_17.peg | -
NDPK4: Nucleoside-Diphosphate Kinase (ATP:dTDP) | ATP + dTDP <-> ADP + dTTP | cytosol | 2.7.4.6 | WKO_RS10710 or WP_000963841.1 | -
DURIPP: Deoxyuridine Phosphorylase | Deoxyuridine + phosphate <-> 2-Deoxy-D-ribose 1-phosphate + uracil | cytosol | 2.4.2.1, 2.4.2.2, 2.4.2.3, 2.4.2.4 | WKO_RS23590 or (WP_000224879.1 or WP_000283878.1) | -
GTPDPDP: guanosine-5-triphosphate,3-diphosphate diphosphatase | Guanosine 3-diphosphate 5-triphosphate + H2O -> H+ + phosphate + Guanosine 3,5-bis(diphosphate) | cytosol | 3.6.1.40 | WP_001314257.1 or WKO_RS04245 | -
PPGPPDP: guanosine-3,5-bis(diphosphate) 3-diphosphatase | H2O + Guanosine 3,5-bis(diphosphate) -> GDP + Diphosphate | cytosol | 3.1.7.2 | WKO_RS04860 or WKO_RS09585 | -
INSH: Inosine hydrolase | H2O + Inosine -> Hypoxanthine + D-ribose | cytosol | 3.2.2.8 | WKO_RS12570 or WKO_RS23360 | -
NDPK1: Nucleoside-Diphosphate Kinase (ATP:GDP) | ATP + GDP <-> ADP + GTP | cytosol | 2.7.4.6 | WKO_RS10710 or WP_000963841.1 | -
NDPK10: Nucleoside-Diphosphate Kinase (ATP:DIDP) | ATP + dIDP <-> ADP + dITP(4-) | cytosol | 2.7.4.6 | WP_000963841.1 | -
NPPH: ATP:nucleoside-phosphate phosphotransferase | ATP + Nucleoside phosphate <-> ADP + Nucleoside diphosphate | cytosol | - | WP_001295237.1 or WKO_RS02475 or WKO_RS04870 | -
NTD6: 5-Nucleotidase (dAMP) | dAMP(2-) + H2O -> 2-deoxyadenosine + phosphate | cytosol | 3.1.3.5, 3.1.3.89 | WKO_RS20860 or WKO_RS03355 or WKO_RS03340 or WKO_RS03350 | -
DADA: Deoxyadenosine Deaminase | 2-deoxyadenosine + H2O + H+ -> Deoxyinosine + Ammonium | cytosol | 3.5.4.4 | WKO_RS15455 or WP_000567504.1 | -
NTD7: 5-Nucleotidase (AMP) | AMP + H2O -> Adenosine + phosphate | cytosol | 3.1.3.5 | WKO_RS20860 or WKO_RS03355 or WKO_RS03340 or WKO_RS03350 | -
ADNK1: Adenosine Kinase | Adenosine + ATP -> ADP + AMP + H+ | cytosol | 2.7.1.20, 2.7.1.74 | WP_001269520.1 or WKO_RS22995 | -
NTD8: 5-Nucleotidase (dGMP) | dGMP + H2O -> Deoxyguanosine + phosphate | cytosol | 3.1.3.5, 3.1.3.89 | WKO_RS03350 or WKO_RS03340 or WKO_RS03355 or WKO_RS20860 | -
PDE4: 3, 5-Cyclic-Nucleotide Phosphodiesterase | 3,5-cyclic GMP(1-) + H2O -> GMP + H+ | cytosol | 3.1.4.17, 3.1.4.35 | WKO_RS08115 or WKO_RS00135 | -
GK1: Guanylate Kinase (GMP:ATP) | ATP + GMP <-> ADP + GDP | cytosol | 2.7.4.8 | (WP_001295237.1 or WKO_RS02475 or WKO_RS04870) or (WKO_RS04870 or WKO_RS02475 or WP_001295237.1) | -
GK2: guanylate kinase (GMPdATP) | dATP + GMP <-> dADP + GDP | cytosol | 2.7.4.8 | WKO_RS04870 or WKO_RS02475 or WP_001295237.1 | -
ADK7: adenylate kinase (dATP) | AMP + dATP <-> ADP + dADP | cytosol | - | 1169399.3.598_17.peg | -
NDPK8: Nucleoside-Diphosphate Kinase (ATP:dADP) | ATP + dADP <-> ADP + dATP | cytosol | 2.7.4.6 | WKO_RS10710 or WP_000963841.1 | -
r0345: ATP:AMP Phosphotransferase Ec:2.7.4.11 | ATP + dAMP(2-) <-> ADP + dADP | cytosol | 2.7.4.11 | WP_001220233.1 or WKO_RS20890 | -
GMPR: GMP Reductase | GMP + 2 H+ + NADPH -> IMP + NADP+ + Ammonium | cytosol | 1.7.1.7 | 1169399.3.149.peg | -
ADSS: Adenylosuccinate Synthase | L-aspartate + GTP + IMP -> N6-(1,2-Dicarboxyethyl)-AMP + GDP + 2 H+ + phosphate | cytosol | 6.3.4.4 | 1169399.3.4536.peg | -
IMPD: IMP Dehydrogenase | H2O + IMP + NAD+ -> H+ + NADH + Xanthosine 5-phosphate | cytosol | 1.1.1.205 | 1169399.3.2708_19.peg | -
GMPS2: GMP Synthase | ATP + L-glutamine + H2O + Xanthosine 5-phosphate -> AMP + L-glutamate + GMP + 2 H+ + Diphosphate | cytosol | 6.3.5.2 | 1169399.3.2709_17.peg | -
NTD9: 5-Nucleotidase (GMP) | GMP + H2O -> Guanosine + phosphate | cytosol | 3.1.3.5 | WKO_RS03340 or WKO_RS03350 or WKO_RS20860 or WKO_RS03355 | -
GNNUC: Guanosine ribohydrolase | Guanosine + H2O -> Guanine + D-ribose | cytosol | 3.2.2.1 | WKO_RS12570 or WKO_RS23360 | -
GSNK: guanosine kinase | ATP + Guanosine -> ADP + GMP + H+ | cytosol | 2.7.1.73 | WKO_RS20875 | -
r1384: Guanosine Aminohydrolase | Guanosine + H2O + H+ <-> Ammonium + xanthosine | cytosol | 3.5.4.15 | WKO_RS13215 | -
XTSNH: Xanthosine hydrolase | H2O + xanthosine -> D-ribose + Xanthine | cytosol | 3.2.2.8 | WKO_RS12570 or WKO_RS23360 | -
NTD10: 5-Nucleotidase (XMP) | H2O + Xanthosine 5-phosphate -> phosphate + xanthosine | cytosol | 3.1.3.5 | WKO_RS03340 or WKO_RS03350 or WKO_RS20860 or WKO_RS03355 | -
RNDR1: Ribonucleoside-Diphosphate Reductase (ADP) | ADP + Reduced thioredoxin -> dADP + H2O + Oxidized thioredoxin | cytosol | 1.17.4.1 | WKO_RS12200 or (WKO_RS10130 and WKO_RS10140 and WKO_RS10135) or WKO_RS12205 | -
RNDR2: Ribonucleoside-Diphosphate Reductase (GDP) | GDP + Reduced thioredoxin -> dGDP + H2O + Oxidized thioredoxin | cytosol | 1.17.4.1 | WKO_RS12200 or (WKO_RS10140 and WKO_RS10130 and WKO_RS10135) or WKO_RS12205 | -
RNDR4: Ribonucleoside-Diphosphate Reductase (UDP) | Reduced thioredoxin + UDP -> dUDP + H2O + Oxidized thioredoxin | cytosol | 1.17.4.1 | WKO_RS12200 or (WKO_RS10135 and WKO_RS10140 and WKO_RS10130) or WKO_RS12205 | -
RNTR1: ribonucleoside-triphosphate reductase (ATP) | ATP + Reduced thioredoxin -> dATP + H2O + Oxidized thioredoxin | cytosol | 1.17.4.2 | WKO_RS01700 | -
RNTR2: ribonucleoside-triphosphate reductase (GTP) | GTP + Reduced thioredoxin -> dGTP + H2O + Oxidized thioredoxin | cytosol | 1.17.4.2 | WKO_RS01700 | -
SADT: Sulfate Adenylyltransferase | ATP + H+ + sulfate -> 5-adenylyl sulfate(2-) + Diphosphate | cytosol | 2.7.7.4 | 1169399.3.2927_9.peg or 1169399.3.2928_10.peg | -
ADSK: Adenylyl-Sulfate Kinase | 5-adenylyl sulfate(2-) + ATP -> ADP + H+ + Phosphoadenosine phosphosulfate | cytosol | 2.7.1.25 | 1169399.3.2926.peg | -
TMDK1: Thymidine Kinase (ATP:Thymidine) | ATP + Thymidine -> ADP + dTMP + H+ | cytosol | 2.7.1.145, 2.7.1.21 | (WKO_RS16910 or WP_000068076.1) or WP_001173653.1 | -
UMPK: UMP Kinase | ATP + UMP <-> ADP + UDP | cytosol | 2.7.4.14, 2.7.4.22, 2.7.4.4 | (WKO_RS20890 or WP_001220233.1) or (WP_001295237.1 or WKO_RS04870 or WKO_RS02475) | -
CYTDK3: ITPcytidine 5-phosphotransferase | Cytidine + ITP(3-) -> CMP + H+ + IDP(3-) | cytosol | 2.7.4.14 | (WP_000125016.1 or WKO_RS18445) or (WKO_RS09490 or WP_001350149.1) | -
NDPK9: Nucleoside-Diphosphate Kinase (ATP:IDP) | ATP + IDP(3-) <-> ADP + ITP(3-) | cytosol | 2.7.4.6 | WKO_RS10710 or WP_000963841.1 | -

Genes: WKO_RS01805, WP_001065685.1, WKO_RS04735, 1169399.3.598_17.peg, WKO_RS20890, WP_001220233.1, WP_000281691.1, WKO_RS04105, WKO_RS08000, WP_001269520.1, WKO_RS22995, WP_000917117.1, WKO_RS08105, 1169399.3.2926.peg, 1169399.3.4536.peg, WKO_RS13585, WP_001519873.1, WKO_RS23250, WKO_RS01800, WKO_RS00135, WKO_RS08115, WKO_RS09605, WP_001520198.1, WKO_RS07390, WKO_RS13005, WP_001295424.1, WKO_RS09490, WP_001350149.1, WP_000125016.1, WKO_RS18445, WKO_RS15455, WP_000567504.1, WP_001234767.1, WKO_RS13010, WP_001295237.1, WKO_RS02475, WKO_RS04870, WP_001257002.1, WKO_RS17575, WKO_RS16910, WP_000068076.1, WP_001173653.1, WKO_RS23590, WP_000224879.1, WP_000283878.1, 1169399.3.149.peg, 1169399.3.2709_17.peg, WKO_RS12570, WKO_RS23360, WKO_RS20875, WP_001314257.1, WKO_RS04245, WKO_RS09130, WKO_RS09125, WKO_RS09120, 1169399.3.2708_19.peg, WKO_RS10710, WP_000963841.1, 1169399.3.2722_16.peg, WKO_RS03340, WKO_RS03350, WKO_RS20860, WKO_RS03355, WP_000057086.1, WKO_RS04860, WKO_RS09585, WKO_RS11415, WKO_RS12200, WKO_RS10130, WKO_RS10140, WKO_RS10135, WKO_RS12205, WKO_RS01700, 1169399.3.2927_9.peg, 1169399.3.2928_10.peg, 1169399.3.3031_20.peg, WKO_RS13215